One subsystem of AGORA2 Staphylococcus epidermidis NIH04008, a genome-scale metabolic model of Staphylococcus epidermidis NIH04008, version 2.01: 36 reactions and 54 genes.

1. 1-Pyrroline-4-hydroxy-2-carboxylate aminohydrolase (decyclizing), EC 3.5.4.22
   1-Pyrroline-4-hydroxy-2-carboxylate + H2O + H+ <-> 2,5-Dioxopentanoate + Ammonium  (cytosol)
   Genes: HMPREF9972_RS09985

2. 5-deoxyadenosine nuclosidase
   5-Deoxyadenosine + H2O -> 5-deoxyribose + Adenine  (cytosol)

3. acetylornithine transaminase, EC 2.6.1.11
   N(2)-acetyl-L-ornithine + 2-Oxoglutarate <-> 2-acetamido-5-oxopentanoate + L-glutamate  (cytosol)
   Genes: 979222.3.556_7.peg

4. ornithine transacetylase, EC 2.3.1.35
   N(2)-acetyl-L-ornithine + L-glutamate <-> N-acetyl-L-glutamate(2-) + Ornithine  (cytosol)
   Genes: 979222.3.1192_17.peg or 979222.3.2182_17.peg or 979222.3.439_17.peg

5. acetylglutamate kinase, EC 2.7.2.8
   N-acetyl-L-glutamate(2-) + ATP -> N-acetyl-L-gamma-glutamyl phosphate(3-) + ADP  (cytosol)
   Genes: 979222.3.555_19_1.peg

6. L-Arginine:glycine amidinotransferase
   4-Aminobutanoate + L-arginine <-> 4-Guanidinobutanoate + Ornithine  (cytosol)
   Genes: WP_002484454.1 or HMPREF9972_RS10020

7. ornithine cyclodeaminase, EC 4.3.1.12
   Ornithine -> Ammonium + L-proline  (cytosol)
   Genes: 979222.3.7.peg

8. L-ProlineNADP+ 5-oxidoreductase, EC 1.5.1.2
   NADP+ + L-proline <-> 1-Pyrroline-5-carboxylate + 2 H+ + NADPH  (cytosol)
   Genes: HMPREF9972_RS02680 or proC

9. L-ProlineNAD+ 5-Oxidoreductase, EC 1.5.1.2, 1.5.99.8
   NAD+ + L-proline -> 1-Pyrroline-5-carboxylate + 2 H+ + NADH  (cytosol)
   Genes: proC or HMPREF9972_RS02680

10. Proline Dehydrogenase, EC 1.5.-.-, 1.5.99.8
   FAD + L-proline -> 1-Pyrroline-5-carboxylate + FADH2 + H+  (cytosol)
   Genes: HMPREF9972_RS09965

11. ornithine transaminase, EC 2.6.1.13
   2-Oxoglutarate + Ornithine -> L-Glutamate 5-semialdehyde + L-glutamate  (cytosol)
   Genes: WP_002467857.1

12. Adenosylmethionine Decarboxylase, EC 4.1.1.50
   S-Adenosyl-L-methionine + H+ -> S-Adenosylmethioninamine + CO2  (cytosol)

13. allophanate hydrolase, EC 3.5.1.54
   Allophanate + H2O + 3 H+ -> 2 CO2 + 2 Ammonium  (cytosol)
   Genes: (pxpB or WP_002504487.1 or EQW00_RS06230 or EQW00_RS10180) or ((HMPREF9972_RS00960 or HMPREF9972_RS09270) and (HMPREF9972_RS09265 or HMPREF9972_RS00955))

14. amidase, EC 3.5.1.4
   4-Guanidinobutanamide + H2O -> 4-Guanidinobutanoate + Ammonium  (cytosol)
   Genes: HMPREF9972_RS07195

15. amidase, EC 3.5.1.4
   H2O + 2-Phenylacetamide -> Ammonium + phenylacetate  (cytosol)
   Genes: HMPREF9972_RS07195

16. amidase, EC 3.5.1.4
   Acetamide + H2O -> Acetate + Ammonium  (cytosol)
   Genes: HMPREF9972_RS07195

17. amidase, EC 3.5.1.4
   Acrylamide + H2O -> acrylate + Ammonium  (cytosol)
   Genes: HMPREF9972_RS07195

18. Arginine deiminase, EC 3.5.3.6
   L-arginine + H2O -> L-citrulline + Ammonium  (cytosol)
   Genes: (HMPREF9972_RS06085 or arcA) or (arcA or HMPREF9972_RS06085)

19. arginine decarboxylase, EC 4.1.1.19
   L-arginine + H+ -> agmatinium(2+) + CO2  (cytosol)
   Genes: HMPREF9972_RS12705

20. ATP:agmatine N4-phosphotransferase
   agmatinium(2+) + ATP <-> ADP + 2 H+ + N4-Phosphoagmatine  (cytosol)
   Genes: HMPREF9972_RS00785

21. Carbamate kinase, EC 2.7.2.2
   ATP + CO2 + Ammonium <-> ADP + Carbamoyl phosphate + 2 H+  (cytosol)
   Genes: HMPREF9972_RS10930 or WP_002484654.1

22. N-acetylornithine carbamoyltransferase, EC 2.1.3.9
   N(2)-acetyl-L-ornithine + Carbamoyl phosphate -> N-Acetyl-L-citrulline + phosphate  (cytosol)
   Genes: WP_002456536.1 or HMPREF9972_RS01860

23. Creatinine iminohydrolase
   creatinine + H2O + H+ <-> N-Methylhydantoin + Ammonium  (cytosol)
   Genes: HMPREF9972_RS09975

24. L-Erythro-4-Hydroxyglutamate:2-Oxoglutarate Aminotransferase, EC 2.6.1.1
   2-Oxoglutarate + erythro-4-hydroxy-L-glutamate(1-) -> 4-hydroxy-2-oxoglutarate(2-) + L-glutamate  (cytosol)
   Genes: HMPREF9972_RS07225

25. gamma-glutamyl-gamma aminobutyric acid dehydrogenase, EC 1.2.1.-
   gamma-glutamyl-gamma-butyraldehyde + H2O + NADP+ <-> gamma-glutamyl-gamma aminobutyric acid + 2 H+ + NADPH  (cytosol)
   Genes: EQW00_RS07295 or HMPREF9972_RS07325

26. Gamma-glutamyl-gamma aminobutyric acid dehydrogenase, NAD, EC 1.2.1.-
   gamma-glutamyl-gamma-butyraldehyde + H2O + NAD+ <-> gamma-glutamyl-gamma aminobutyric acid + 2 H+ + NADH  (cytosol)
   Genes: EQW00_RS07295 or HMPREF9972_RS07325

27. methylthioadenosine nucleosidase, EC 3.2.2.16
   5-Methylthioadenosine + H2O -> 5-Methylthio-D-ribose + Adenine  (cytosol)
   Genes: HMPREF9972_RS09240 and HMPREF9972_RS09240

28. Nitric Oxide Synthase (Intermediate Forming), EC 1.14.13.39
   L-arginine + H+ + NADPH + O2 -> H2O + NADP+ + N-(omega)-Hydroxyarginine  (cytosol)
   Genes: HMPREF9972_RS12655

29. N-(omega)-Hydroxyarginine,NADPH:oxygen oxidoreductase (nitric-oxide-forming), EC 1.14.13.165
   NADPH + 2 N-(omega)-Hydroxyarginine + 2 O2 -> 2 L-citrulline + 2 H2O + H+ + NADP+ + 2 Nitric oxide  (cytosol)
   Genes: HMPREF9972_RS12655

30. Proline dehydrogenase (trans-4-Hydroxy-L-proline), EC 1.5.99.8
   trans-4-hydroxy-L-proline + FAD <-> L-1-Pyrroline-3-hydroxy-5-carboxylate + FADH2 + H+  (cytosol)
   Genes: HMPREF9972_RS09965 or HMPREF9972_RS00500

31. Spermidine:putrescine 4-aminobutyltransferase
   Putrescine + Spermidine <-> trimethylenediaminium + Homospermidine  (cytosol)
   Genes: HMPREF9972_RS10385 or WP_001831348.1 or EQW00_RS11640

32. Putrescine:putrescine 4-aminobutyltransferase (ammonia-forming)
   2 Putrescine <-> Homospermidine + Ammonium  (cytosol)
   Genes: EQW00_RS11640 or WP_001831348.1 or HMPREF9972_RS10385

33. Succinylarginine dihydrolase, EC 2.6.1.69
   2 H2O + 2 H+ + N2-Succinyl-L-arginine -> CO2 + 2 Ammonium + N2-Succinyl-L-ornithine  (cytosol)
   Genes: HMPREF9972_RS06085 or arcA

34. Spermidine acetyltransferase, EC 2.3.1.57
   Acetyl-CoA + Spermidine -> N(1)-acetylspermidinium(2+) + CoA + H+  (cytosol)
   Genes: WP_001832188.1 or HMPREF9972_RS01230 or HMPREF9972_RS12700 or EQW00_RS00360

35. Spermidine acetyltransferase (N8), EC 2.3.1.57, 2.6.1.29
   Acetyl-CoA + Spermidine -> CoA + H+ + N(8)-acetylspermidinium(2+)  (cytosol)
   Genes: HMPREF9972_RS01230 or WP_001832188.1 or EQW00_RS00360 or HMPREF9972_RS12700

36. urease, EC 3.5.1.5
   H2O + 2 H+ + Urea -> CO2 + 2 Ammonium  (cytosol)
   Genes: (HMPREF9972_RS13175 and HMPREF9972_RS13185 and HMPREF9972_RS13180) or ((HMPREF9972_RS13200 or WP_002477667.1) and (WP_002473888.1 or HMPREF9972_RS13195) and HMPREF9972_RS13205 and (HMPREF9972_RS13190 or ureE))

Subsystem: Arginine and proline metabolism